SRR9275227.asm1 (Gibbons-Lab/2021_microbiome_course_data): Threonine and Lysine Metabolism
Organism: an organism or community that the file does not name
16 reactions and 19 genes.
The model file names no subsystems; reactions are grouped by the subsystem or pathway that their identifiers have in BiGG, VMH, KEGG or MetaCyc, so a group may be only a fragment of its pathway.

1. Aspartate kinase, EC 2.7.2.4
   L-Aspartate + ATP <=> 4-Phospho-L-aspartate + ADP  (cytosol)
   Genes: k141_32_29 or k141_41_25

2. Aspartate-semialdehyde dehydrogenase, EC 1.2.1.11
   L-Aspartate 4-semialdehyde + Nicotinamide adenine dinucleotide phosphate + Phosphate <=> 4-Phospho-L-aspartate + H+ + Nicotinamide adenine dinucleotide phosphate - reduced  (cytosol)
   Genes: k141_41_23

3. L-allo-threonine dehydrogenase, EC 1.1.1.381
   L-Allo-threonine + Nicotinamide adenine dinucleotide phosphate <=> L-2-Amino-3-oxobutanoate + H+ + Nicotinamide adenine dinucleotide phosphate - reduced  (cytosol)

4. Homoserine dehydrogenase (NADPH), EC 1.1.1.3
   L-Homoserine + Nicotinamide adenine dinucleotide phosphate <=> L-Aspartate 4-semialdehyde + H+ + Nicotinamide adenine dinucleotide phosphate - reduced  (cytosol)
   Genes: k141_13_28 or k141_41_25

5. Dihydrodipicolinate synthase
   L-Aspartate 4-semialdehyde + Pyruvate => 2,3-Dihydrodipicolinate + 2 H2O + H+  (cytosol)
   Genes: k141_25_17

6. Dihydrodipicolinate reductase (NADPH), EC 1.3.1.26
   2,3-Dihydrodipicolinate + H+ + Nicotinamide adenine dinucleotide phosphate - reduced => Nicotinamide adenine dinucleotide phosphate + 2,3,4,5-Tetrahydrodipicolinate  (cytosol)
   Genes: k141_25_16

7. Tetrahydrodipicolinate succinylase, EC 2.3.1.117
   H2O + Succinyl-CoA + 2,3,4,5-Tetrahydrodipicolinate => Coenzyme A + N-Succinyl-2-L-amino-6-oxoheptanedioate  (cytosol)
   Genes: k141_66_8

8. Succinyldiaminopimelate transaminase, EC 2.6.1.17
   2-Oxoglutarate + N-Succinyl-LL-2,6-diaminoheptanedioate <=> L-Glutamate + N-Succinyl-2-L-amino-6-oxoheptanedioate  (cytosol)
   Genes: k141_37_41 or k141_38_103 or k141_49_20 or k141_70_34

9. Homoserine kinase, EC 2.7.1.39
   ATP + L-Homoserine => ADP + H+ + O-Phospho-L-homoserine  (cytosol)
   Genes: k141_13_29

10. Threonine synthase, EC 4.2.3.1
   H2O + O-Phospho-L-homoserine => Phosphate + L-Threonine  (cytosol)
   Genes: k141_38_76

11. Threonine aldolase, EC 4.1.2.48, 4.1.2.5
   L-Threonine => Acetaldehyde + Glycine  (cytosol)
   Genes: k141_38_146 or k141_38_75

12. Succinyl-diaminopimelate desuccinylase, EC 3.5.1.18
   H2O + N-Succinyl-LL-2,6-diaminoheptanedioate => LL-2,6-Diaminoheptanedioate + Succinate  (cytosol)
   Genes: k141_13_34

13. Diaminopimelate epimerase, EC 5.1.1.7
   LL-2,6-Diaminoheptanedioate <=> Meso-2,6-Diaminoheptanedioate  (cytosol)
   Genes: k141_2_118

14. Diaminopimelate decarboxylase, EC 4.1.1.20
   Meso-2,6-Diaminoheptanedioate + H+ => CO2 + L-Lysine  (cytosol)
   Genes: k141_13_27

15. Lysine decarboxylase, EC 4.1.1.18
   H+ + L-Lysine => 1,5-Diaminopentane + CO2  (cytosol)
   Genes: k141_0_1

16. L-allo-Threonine Aldolase
   L-Allo-threonine => Acetaldehyde + Glycine  (cytosol)
   Genes: k141_38_75

Genes: k141_41_23, k141_32_29, k141_41_25, k141_13_27, k141_2_118, k141_25_16, k141_25_17, k141_13_28, k141_13_29, k141_0_1, k141_13_34, k141_37_41, k141_38_103, k141_49_20, k141_70_34, k141_66_8, k141_38_146, k141_38_75, k141_38_76